A KEGG organism pathway
Organism: Corynebacterium poyangense (Prokaryotes > Bacteria > Actinomycetota > Corynebacterium)
Derived from the reference map by orthology, which does not show that the pathway is active here.

[Reaction sequence 1]
1. ADP => dADP. dADP + Thioredoxin disulfide + H2O <=> Thioredoxin + ADP (R02017, EC 1.17.4.1). Catalysed by ribonucleoside-diphosphate reductase alpha chain: nrdE (GP475_09855); ribonucleoside-diphosphate reductase beta chain: nrdF (GP475_09840).
2. dADP <=> dATP. ATP + dADP <=> ADP + dATP (R01137, EC 2.7.4.6). Catalysed by nucleoside-diphosphate kinase: GP475_09150.
3. New starting compound: GDP => dGDP. dGDP + Thioredoxin disulfide + H2O <=> GDP + Thioredoxin (R02019, EC 1.17.4.1). Catalysed by ribonucleoside-diphosphate reductase alpha chain: nrdE; ribonucleoside-diphosphate reductase beta chain: nrdF.
4. dGDP <=> dGTP. ATP + dGDP <=> ADP + dGTP (R01857, EC 2.7.4.6). Catalysed by nucleoside-diphosphate kinase: GP475_09150.
5. New starting compound: CDP => dCDP. dCDP + Thioredoxin disulfide + H2O <=> Thioredoxin + CDP (R02024, EC 1.17.4.1). Catalysed by ribonucleoside-diphosphate reductase alpha chain: nrdE; ribonucleoside-diphosphate reductase beta chain: nrdF.
6. dCDP <=> dCTP. ATP + dCDP <=> ADP + dCTP (R02326, EC 2.7.4.6). Catalysed by nucleoside-diphosphate kinase: GP475_09150.
7. New starting compound: UDP <=> dUDP. dUDP + Thioredoxin disulfide + H2O <=> Thioredoxin + UDP (R02018, EC 1.17.4.1). Catalysed by ribonucleoside-diphosphate reductase alpha chain: nrdE; ribonucleoside-diphosphate reductase beta chain: nrdF.
8. dUDP <=> dUTP. ATP + dUDP <=> ADP + dUTP (R02331, EC 2.7.4.6). Catalysed by nucleoside-diphosphate kinase: GP475_09150.

[Reaction sequence 2]
1. UDP <=> dUDP. Reaction R02018 (nrdE, nrdF), as in step 7 of reaction sequence 1.
2. dUDP <=> dUTP. Reaction R02331 (GP475_09150), as in step 8 of reaction sequence 1.
3. dUTP => dUMP. dUTP + H2O <=> dUMP + Diphosphate (R02100, EC 3.6.1.23). Catalysed by dUTP diphosphatase: GP475_06670.
4. dUMP => dTMP. dUMP + 5,10-Methylenetetrahydrofolate <=> Dihydrofolate + dTMP (R02101, EC 2.1.1.45). Catalysed by thymidylate synthase: GP475_03715.
5. dTMP => dTDP. ATP + dTMP <=> ADP + dTDP (R02094, EC 2.7.4.9). Catalysed by dTMP kinase: GP475_03200.
6. dTDP <=> dTTP. ATP + dTDP <=> ADP + dTTP (R02093, EC 2.7.4.6). Catalysed by nucleoside-diphosphate kinase: GP475_09150.

[Reaction sequence 3]
1. IMP => Xanthosine 5'-phosphate. IMP + NAD+ + H2O <=> Xanthosine 5'-phosphate + NADH + H+ (R01130, EC 1.1.1.205). Catalysed by IMP dehydrogenase: guaB (GP475_02760), GP475_02765.
2. Xanthosine 5'-phosphate => GMP. ATP + Xanthosine 5'-phosphate + Ammonia <=> AMP + Diphosphate + GMP (R01230, EC 6.3.5.2). Catalysed by GMP synthase (glutamine-hydrolysing): guaA (GP475_02770), GP475_06065. Alternatively: ATP + Xanthosine 5'-phosphate + L-Glutamine + H2O <=> AMP + Diphosphate + GMP + L-Glutamate (R01231, EC 6.3.5.2). Catalysed by GMP synthase (glutamine-hydrolysing): guaA, GP475_06065.
3. GMP <=> GDP. ATP + GMP <=> ADP + GDP (R00332, EC 2.7.4.8). Catalysed by guanylate kinase: GP475_06310.
4. GDP <=> GTP. ATP + GDP <=> ADP + GTP (R00330, EC 2.7.4.6). Catalysed by nucleoside-diphosphate kinase: GP475_09150.

[Reaction sequence 4]
1. UMP <=> UDP. ATP + UMP <=> ADP + UDP (R00158, EC 2.7.4.22). Catalysed by uridylate kinase: GP475_07300.
2. UDP <=> UTP. ATP + UDP <=> ADP + UTP (R00156, EC 2.7.4.6). Catalysed by nucleoside-diphosphate kinase: GP475_09150.
3. UTP => CTP. ATP + UTP + Ammonia <=> ADP + Orthophosphate + CTP (R00571, EC 6.3.4.2). Catalysed by CTP synthase: GP475_05605. Alternatively: ATP + UTP + L-Glutamine + H2O <=> ADP + Orthophosphate + CTP + L-Glutamate (R00573, EC 6.3.4.2). Catalysed by CTP synthase: GP475_05605.
4. CTP <=> CDP. ATP + CDP <=> ADP + CTP (R00570, EC 2.7.4.6). Catalysed by nucleoside-diphosphate kinase: GP475_09150.

[Reaction sequence 5]
1. IMP => N6-(1,2-Dicarboxyethyl)-AMP. GTP + IMP + L-Aspartate <=> GDP + Orthophosphate + N6-(1,2-Dicarboxyethyl)-AMP (R01135, EC 6.3.4.4). Catalysed by adenylosuccinate synthase: GP475_11080.
2. N6-(1,2-Dicarboxyethyl)-AMP => AMP. N6-(1,2-Dicarboxyethyl)-AMP <=> Fumarate + AMP (R01083, EC 4.3.2.2). Catalysed by adenylosuccinate lyase: GP475_10270.
3. AMP <=> ADP. ATP + AMP <=> 2 ADP (R00127, EC 2.7.4.3). Catalysed by adenylate kinase: GP475_02465.
4. ADP <=> ATP. ATP + NDP <=> ADP + Nucleoside triphosphate (R00331, EC 2.7.4.6). Catalysed by nucleoside-diphosphate kinase: GP475_09150.

[Reaction sequence 6 (genes listed for only part of it)]
1. AMP => IMP. Reaction R00181. No gene is listed for this step.
2. IMP => Inosine. IMP + H2O <=> Inosine + Orthophosphate (R01126, EC 3.1.3.5). Catalysed by 5'-nucleotidase: GP475_08205.
3. From the substrate of step 1: AMP => Adenosine. AMP + H2O <=> Adenosine + Orthophosphate (R00183, EC 3.1.3.5). Catalysed by 5'-nucleotidase: GP475_08205.
4. Adenosine => Inosine. Adenosine + H2O <=> Inosine + Ammonia (R01560, EC 3.5.4.4). Catalysed by purine-nucleoside/S-methyl-5'-thioadenosine phosphorylase / adenosine deaminase: pgeF (GP475_07815).
5. Inosine <=> Hypoxanthine. Inosine + Orthophosphate <=> Hypoxanthine + alpha-D-Ribose 1-phosphate (R01863, EC 2.4.2.1). Catalysed by purine-nucleoside phosphorylase: deoD (GP475_07400); purine-nucleoside/S-methyl-5'-thioadenosine phosphorylase / adenosine deaminase: pgeF.
6. Hypoxanthine => Xanthine. Reaction R01768 or R01769. No gene is listed for this step.
7. Xanthine => Urate. Reaction R02103 or R02107. No gene is listed for this step.

[Reaction sequence 7 (genes listed for only part of it)]
1. GMP => Guanosine. GMP + H2O <=> Guanosine + Orthophosphate (R01227, EC 3.1.3.5). Catalysed by 5'-nucleotidase: GP475_08205.
2. Guanosine <=> Guanine. Guanosine + Orthophosphate <=> Guanine + alpha-D-Ribose 1-phosphate (R02147, EC 2.4.2.1). Catalysed by purine-nucleoside phosphorylase: deoD; purine-nucleoside/S-methyl-5'-thioadenosine phosphorylase / adenosine deaminase: pgeF.
3. Guanine => Xanthine. Reaction R01676. No gene is listed for this step.
4. Xanthine => Urate. Reaction R02103 or R02107. No gene is listed for this step.

[Further reactions]
  Adenine <=> AMP. AMP + Diphosphate <=> Adenine + 5-Phospho-alpha-D-ribose 1-diphosphate (R00190, EC 2.4.2.7). Catalysed by adenine phosphoribosyltransferase: GP475_06485.
  Hypoxanthine => IMP. IMP + Diphosphate <=> Hypoxanthine + 5-Phospho-alpha-D-ribose 1-diphosphate (R01132, EC 2.4.2.8). Catalysed by hypoxanthine phosphoribosyltransferase: hpt (GP475_10720).
  GMP => IMP. IMP + Ammonia + NADP+ <=> GMP + NADPH + H+ (R01134, EC 1.7.1.7). Catalysed by GMP reductase: GP475_04410.
  dGTP => Deoxyguanosine. dGTP + H2O <=> Deoxyguanosine + Triphosphate (R01856, EC 3.1.5.1). Catalysed by dGTPase: GP475_08260.
  dGMP => Deoxyguanosine. dGMP + H2O <=> Deoxyguanosine + Orthophosphate (R01968, EC 3.1.3.5). Catalysed by 5'-nucleotidase: GP475_08205.
  Deoxyguanosine <=> Guanine. Deoxyguanosine + Orthophosphate <=> Guanine + 2-Deoxy-D-ribose 1-phosphate (R01969, EC 2.4.2.1). Catalysed by purine-nucleoside phosphorylase: deoD.
  Guanine => GMP. GMP + Diphosphate <=> Guanine + 5-Phospho-alpha-D-ribose 1-diphosphate (R01229, EC 2.4.2.8). Catalysed by hypoxanthine phosphoribosyltransferase: hpt.
  dGMP <=> dGDP. ATP + dGMP <=> ADP + dGDP (R02090, EC 2.7.4.8). Catalysed by guanylate kinase: GP475_06310.
  Uracil => UMP. UMP + Diphosphate <=> Uracil + 5-Phospho-alpha-D-ribose 1-diphosphate (R00966, EC 2.4.2.9). Catalysed by uracil phosphoribosyltransferase: GP475_02945; pyrimidine operon attenuation protein / uracil phosphoribosyltransferase: pyrR (GP475_06345).
  UMP => Uridine. UMP + H2O <=> Uridine + Orthophosphate (R00963, EC 3.1.3.5). Catalysed by 5'-nucleotidase: GP475_08205.
  Uridine => Uracil. Uridine + H2O <=> Uracil + D-Ribose (R01080, EC 3.2.2.3). Catalysed by inosine/uridine nucleosidase: rihB (GP475_00525).
  CMP => Cytidine. CMP + H2O <=> Cytidine + Orthophosphate (R00511, EC 3.1.3.5). Catalysed by 5'-nucleotidase: GP475_08205.
  Cytidine => Uridine. Cytidine + H2O <=> Uridine + Ammonia (R01878, EC 3.5.4.5). Catalysed by cytidine deaminase: GP475_07425.
  dUMP => dUDP. ATP + dUMP <=> ADP + dUDP (R02098, EC 2.7.4.9). Catalysed by dTMP kinase: GP475_03200.
  dUMP => Deoxyuridine. dUMP + H2O <=> Deoxyuridine + Orthophosphate (R02102, EC 3.1.3.5). Catalysed by 5'-nucleotidase: GP475_08205.
  dCMP => Deoxycytidine. dCMP + H2O <=> Deoxycytidine + Orthophosphate (R01664, EC 3.1.3.5). Catalysed by 5'-nucleotidase: GP475_08205.
  Deoxycytidine => Deoxyuridine. Deoxycytidine + H2O <=> Deoxyuridine + Ammonia (R02485, EC 3.5.4.5). Catalysed by cytidine deaminase: GP475_07425.
  dCTP => dUTP. dCTP + H2O <=> dUTP + Ammonia (R02325, EC 3.5.4.13). Catalysed by dCTP deaminase: GP475_11285.
  dTMP => Thymidine. dTMP + H2O <=> Thymidine + Orthophosphate (R01569, EC 3.1.3.5). Catalysed by 5'-nucleotidase: GP475_08205.
  Thymidine <=> Thymine. Thymidine + Orthophosphate <=> Thymine + 2-Deoxy-D-ribose 1-phosphate (R01570, EC 2.4.2.4). Catalysed by thymidine phosphorylase: GP475_07420.
  dTTP => dTMP. dTTP + H2O <=> dTMP + Diphosphate (R11323, EC 3.6.1.-). Catalysed by nucleoside triphosphate pyrophosphatase: GP475_03055.
  Inosine => Hypoxanthine. Inosine + H2O <=> Hypoxanthine + D-Ribose (R01770, EC 3.2.2.1, 3.2.2.2). Catalysed by purine nucleosidase: GP475_01195; inosine/uridine nucleosidase: rihB.
  Adenosine => Adenine. Adenosine + H2O <=> Adenine + D-Ribose (R01245, EC 3.2.2.1). Catalysed by purine nucleosidase: GP475_01195.
  Adenosine <=> Adenine. Adenosine + Orthophosphate <=> Adenine + alpha-D-Ribose 1-phosphate (R01561, EC 2.4.2.1). Catalysed by purine-nucleoside phosphorylase: deoD; purine-nucleoside/S-methyl-5'-thioadenosine phosphorylase / adenosine deaminase: pgeF.
  Xanthine => Xanthosine 5'-phosphate. Xanthosine 5'-phosphate + Diphosphate <=> Xanthine + 5-Phospho-alpha-D-ribose 1-diphosphate (R02142, EC 2.4.2.8). Catalysed by hypoxanthine phosphoribosyltransferase: hpt.
  Xanthosine 5'-phosphate => Xanthosine. Xanthosine 5'-phosphate + H2O <=> Xanthosine + Orthophosphate (R02719, EC 3.1.3.5). Catalysed by 5'-nucleotidase: GP475_08205.
  Xanthosine => Xanthine. Xanthosine + H2O <=> Xanthine + D-Ribose (R02143, EC 3.2.2.1). Catalysed by purine nucleosidase: GP475_01195.
  Xanthosine <=> Xanthine. Xanthosine + Orthophosphate <=> Xanthine + alpha-D-Ribose 1-phosphate (R02297, EC 2.4.2.1). Catalysed by purine-nucleoside phosphorylase: deoD.
  UTP => UMP. UTP + H2O <=> UMP + Diphosphate (R00662, EC 3.6.1.-). Catalysed by nucleoside triphosphate pyrophosphatase: GP475_03055.
  CTP => CMP. CTP + H2O <=> CMP + Diphosphate (R00515, EC 3.6.1.-). Catalysed by nucleoside triphosphate pyrophosphatase: GP475_03055.
  Guanosine => Guanine. Guanosine + H2O <=> Guanine + D-Ribose (R01677, EC 3.2.2.1). Catalysed by purine nucleosidase: GP475_01195.
  XTP => Xanthosine 5'-phosphate. XTP + H2O <=> Xanthosine 5'-phosphate + Diphosphate (R02720, EC 3.6.1.66). Catalysed by XTP/dITP diphosphohydrolase: rdgB (GP475_09775).
  dIDP <=> dITP. ATP + dIDP <=> ADP + dITP (R03530, EC 2.7.4.6). Catalysed by nucleoside-diphosphate kinase: GP475_09150.
  dITP => 2'-Deoxyinosine 5'-phosphate. dITP + H2O <=> 2'-Deoxyinosine 5'-phosphate + Diphosphate (R03531, EC 3.6.1.66). Catalysed by XTP/dITP diphosphohydrolase: rdgB.
  2'-Deoxyinosine 5'-phosphate => Deoxyinosine. 2'-Deoxyinosine 5'-phosphate + H2O <=> Deoxyinosine + Orthophosphate (R12958, EC 3.1.3.5). Catalysed by 5'-nucleotidase: GP475_08205.
  Deoxyinosine <=> Hypoxanthine. Deoxyinosine + Orthophosphate <=> Hypoxanthine + 2-Deoxy-D-ribose 1-phosphate (R02748, EC 2.4.2.1). Catalysed by purine-nucleoside phosphorylase: deoD.
  IDP <=> ITP. ATP + IDP <=> ADP + ITP (R00722, EC 2.7.4.6). Catalysed by nucleoside-diphosphate kinase: GP475_09150.
  dAMP <=> dADP. ATP + dAMP <=> ADP + dADP (R01547, EC 2.7.4.3). Catalysed by adenylate kinase: GP475_02465.
  dAMP => Deoxyadenosine. dAMP + H2O <=> Deoxyadenosine + Orthophosphate (R02088, EC 3.1.3.5). Catalysed by 5'-nucleotidase: GP475_08205.
  Deoxyadenosine <=> Adenine. Deoxyadenosine + Orthophosphate <=> Adenine + 2-Deoxy-D-ribose 1-phosphate (R02557, EC 2.4.2.1). Catalysed by purine-nucleoside phosphorylase: deoD.

Name of this pathway: Nucleotide metabolism - Corynebacterium poyangense
KEGG pathway cpoy01232
Class: Pathway map

[Modules complete in this genome]
  Adenine ribonucleotide biosynthesis, IMP => ADP,ATP (M00049)
  Guanine ribonucleotide biosynthesis, IMP => GDP,GTP (M00050)
  Pyrimidine ribonucleotide biosynthesis, UMP => UDP/UTP,CDP/CTP (M00052)
  Deoxyribonucleotide biosynthesis, ADP/GDP/CDP/UDP => dATP/dGTP/dCTP/dUTP (M00053)
  Pyrimidine deoxyribonucleotide biosynthesis, UDP => dTTP (M00938)
